Organism: Homo sapiens
Category: Metabolite Pathway / Metabolic

Summary
A triglyceride (TG, triacylglycerol, TAG, or triacylglyceride) is an ester derived from glycerol and three fatty acids. Triglycerides are the main constituents of body fat in humans and other animals, as well as vegetable fat. They are also present in the blood to enable the bidirectional transference of adipose fat and blood glucose from the liver, and are a major component of human skin oils. (Wikipedia) De novo biosynthesis of triglycerides is also known as the phosphatidic acid pathway, and it is mainly associated with the liver and adipose tissue. All membrane-localized enzymes are coloured dark green in the image. First, dihydroxyacetone phosphate (or glycerone phosphate) from glycolysis is used by the cytosolic enzyme glycerol-3-phosphate dehydrogenase [NAD(+)] to synthesize sn-glycerol 3-phosphate. Second, the mitochondrial outer membrane enzyme glycerol-3-phosphate acyltransferase esterifies an acyl-group to the sn-1 position of sn-glycerol 3-phosphate to form 1-acyl-sn-glycerol 3-phosphate (lysophosphatidic acid or LPA). The next three steps are localized to the endoplasmic reticulum membrane. The enzyme 1-acyl-sn-glycerol-3-phosphate acyltransferase converts LPA into phosphatidic acid (1,2-diacyl-sn-glycerol 3-phosphate) by esterifying an acyl-group to the sn-2 position of the glycerol backbone. Next, magnesium-dependent phosphatidate phosphatase catalyzes the conversion of phosphatidic acid into diacylglycerol. Last, the enzyme diacylglycerol O-acyltransferase synthesizes triacylglycerol from diacylglycerol and a fatty acyl-CoA.

Proteins
Glycerol-3-phosphate acyltransferase 1, mitochondrial (GPAM, Q9HCL2); Glycerol-3-phosphate dehydrogenase [NAD(+)], cytoplasmic (GPD1, P21695); 1-acyl-sn-glycerol-3-phosphate acyltransferase alpha (AGPAT1, Q99943); Diacylglycerol O-acyltransferase 1 (DGAT1, O75907); Phosphatidate phosphatase LPIN1 (LPIN1, Q14693)

Metabolites
Adrenoyl-CoA; Coenzyme A; DG(22:4(7Z,10Z,13Z,16Z)/18:2(9Z,12Z)/0:0); Dihydroxyacetone phosphate; Glycerol 3-phosphate; Hydrogen Ion; LPA(22:4(7Z,10Z,13Z,16Z)/0:0); Linoleoyl-CoA; NAD; NADH; PA(22:4(7Z,10Z,13Z,16Z)/18:2(9Z,12Z)); Phosphate; TG(22:4(7Z,10Z,13Z,16Z)/18:2(9Z,12Z)/22:4(7Z,10Z,13Z,16Z)); Water

Steps
1. NADH + Dihydroxyacetone phosphate + Hydrogen Ion => NAD + Glycerol 3-phosphate; catalyst: Glycerol-3-phosphate dehydrogenase [NAD(+)], cytoplasmic (GPD1)
2. Glycerol 3-phosphate + Adrenoyl-CoA => Coenzyme A + LPA(22:4(7Z,10Z,13Z,16Z)/0:0); catalyst: Glycerol-3-phosphate acyltransferase 1, mitochondrial (GPAM)
3. Linoleoyl-CoA + LPA(22:4(7Z,10Z,13Z,16Z)/0:0) => Coenzyme A + PA(22:4(7Z,10Z,13Z,16Z)/18:2(9Z,12Z)); catalyst: 1-acyl-sn-glycerol-3-phosphate acyltransferase alpha (AGPAT1)
4. Water + PA(22:4(7Z,10Z,13Z,16Z)/18:2(9Z,12Z)) => Phosphate + DG(22:4(7Z,10Z,13Z,16Z)/18:2(9Z,12Z)/0:0); catalyst: Phosphatidate phosphatase LPIN1 (LPIN1)
5. Adrenoyl-CoA + DG(22:4(7Z,10Z,13Z,16Z)/18:2(9Z,12Z)/0:0) => Coenzyme A + TG(22:4(7Z,10Z,13Z,16Z)/18:2(9Z,12Z)/22:4(7Z,10Z,13Z,16Z)); catalyst: Diacylglycerol O-acyltransferase 1 (DGAT1)

Linked pathways
Glycolysis via Dihydroxyacetone phosphate

References
PMID 18238778, PMID 21873652, PMID 16214399, PMID 8944226, PMID 24549054, PMID 7772607, PMID 14702039, PMID 17974005

Pathway: De Novo Triacylglycerol Biosynthesis TG(22:4(7Z,10Z,13Z,16Z)/18:2(9Z,12Z)/22:4(7Z,10Z,13Z,16Z)) (SMP0025339, PW026214)